A KEGG organism pathway
Organism: Bacillus thuringiensis serovar chinensis CT-43 (Prokaryotes > Bacteria > Bacilli > Bacillus)
Genes are placed on KEGG's reference pathway by orthology. The organism may not use every step.

[Genes]
* CT43_CH3559: DNA polymerase III subunit epsilon [K02342; EC 2.7.7.7]
* dnaE (CT43_CH4624): DNA polymerase III DnaE [K02337; EC 2.7.7.7]
* polC (CT43_CH3815): DNA polymerase III PolC [K03763; EC 2.7.7.7]
* dnaX (CT43_CH0018): DNA polymerase III subunits gamma and tau [K02343; EC 2.7.7.7]
* holB (CT43_CH0026): DNA polymerase III subunit delta' [K02341; EC 2.7.7.7]
* holA (CT43_CH4340): DNA polymerase III subunit delta [K02340; EC 2.7.7.7]
* dnaN1 (CT43_CH0002): DNA polymerase III subunit beta [K02338; EC 2.7.7.7]
* dnaN2 (CT43_CH2673): DNA polymerase III subunit beta [K02338; EC 2.7.7.7]
* CT43_P281156: DNA polymerase III, beta subunit [K02338; EC 2.7.7.7]
* dnaB_2 (CT43_CH0885): replicative DNA helicase [K02314; EC 5.6.2.3]
* dnaB_1 (CT43_CH3786): replicative DNA helicase [K02314; EC 5.6.2.3]
* CT43_CH5509: replicative DNA helicase [K02314; EC 5.6.2.3]
* dnaG (CT43_CH4309): DNA primase [K02316; EC 2.7.7.101]
* ssb2 (CT43_CH2101): single-strand DNA-binding protein [K03111]
* ssb1 (CT43_CH5514): single-strand DNA-binding protein [K03111]
* rnhA (CT43_CH1523): ribonuclease H [K03469; EC 3.1.26.4]
* CT43_CH1526: hypothetical protein [K03469; EC 3.1.26.4]
* rnhB (CT43_CH3837): ribonuclease HII [K03470; EC 3.1.26.4]
* rnh (CT43_CH4576): ribonuclease HIII [K03471; EC 3.1.26.4]
* polA (CT43_CH4606): DNA polymerase I [K02335; EC 2.7.7.7]
* ligA (CT43_CH0283): NAD-dependent DNA ligase LigA [K01972; EC 6.5.1.2]

Name of this pathway: DNA replication - Bacillus thuringiensis serovar chinensis CT-43
KEGG pathway btc03030
Class: Genetic Information Processing > Replication and repair
